One subsystem of AGORA2 Streptococcus agalactiae BSU178, a genome-scale metabolic model of Streptococcus agalactiae BSU178, version 2.01: 5 reactions and 4 genes.

- N2-Acetyl-L-aminoadipyl-delta-phosphate + NADPH => N2-Acetyl-L-aminoadipate semialdehyde + NADP+ + phosphate in the cytosol. Lysine biosynthesis AAA pathway 2/AcetylCoA to Lysine, encoded by WP_000542450.1 or SAG0104_RS114565. MetaNetX MNXR22677.
- H2O + Lysopine + NADP+ <=> H+ + L-lysine + NADPH + Pyruvate in the cytosol. N2-(D-1-carboxylethyl)-L-lysine:NADP+ oxidoreductase (L-lysine-forming), encoded by SAG0104_RS115680 or WP_001865901.1.
- L-Aspartate 4-semialdehyde + Pyruvate => 2,3-Dihydrodipicolinate + 2 H2O + H+ in the cytosol. dihydrodipicolinate synthase (EC 4.3.3.7), no gene assigned. MetaNetX MNXR1557.
- 2,3-Dihydrodipicolinate + H+ + NADPH => NADP+ + 2,3,4,5-Tetrahydrodipicolinate in the cytosol. dihydrodipicolinate reductase (NADPH) (EC 1.3.1.26), no gene assigned. MetaNetX MNXR1556.
- H2O + H+ + 2,3,4,5-Tetrahydrodipicolinate => L-2-Amino-6-oxopimelate in the cytosol. 2,3,4,5-Tetrahydrodipicolinate conversion to L-2-Amino-6-oxopimelate (spontaneous), no gene assigned.

Subsystem: Lysine metabolism